Lactobacillus rhamnosus strain Lrh11 (Tjmoutinho/Lactobacillus): Glutathione metabolism
Organism: Lacticaseibacillus rhamnosus
5 reactions and 6 genes.
The model file names no subsystems; reactions are grouped by the subsystem or pathway that their identifiers have in BiGG, VMH, KEGG or MetaCyc, so a group may be only a fragment of its pathway.

1. L-cysteinylglycine dipeptidase, EC 3.4.11.1, 3.4.11.2, 3.4.11.23
   H2O + Cys-Gly ⇌ Glycine + L-Cysteine  (cytosol)
   Genes: 47715_._148_._peg_._1082 or (47715_._148_._peg_._1400 or 47715_._148_._peg_._874)

2. L-Glutamate:L-cysteine gamma-ligase (ADP-forming), EC 6.3.2.2
   ATP + L-Glutamate + L-Cysteine → ADP + Phosphate + H+ + gamma-Glutamylcysteine  (cytosol)
   Genes: 47715_._148_._peg_._1254

3. glutathione gamma-glutamylaminopeptidase, EC 2.3.2.2, 3.4.19.13
   L-Glutamate + Cys-Gly → H2O + GSH  (cytosol)

4. Glutathione:hydrogen-peroxide oxidoreductase, EC 1.11.1.9
   H2O2 + 2 GSH → 2 H2O + Oxidized glutathione  (cytosol)
   Genes: 47715_._148_._peg_._521 or 47715_._148_._peg_._521

5. Thiosulfate:thiol sulfurtransferase, EC 2.8.1.3
   2 GSH + H2S2O3 ⇌ H+ + Sulfite + Oxidized glutathione + H2S  (cytosol)
   Genes: 47715_._148_._peg_._941

Genes: 47715_._148_._peg_._1254, 47715_._148_._peg_._1082, 47715_._148_._peg_._1400, 47715_._148_._peg_._874, 47715_._148_._peg_._521, 47715_._148_._peg_._941